Pantothenate and CoA biosynthesis - Chlamydia trachomatis G/9301
KEGG pathway ctv00770
Organism: Chlamydia trachomatis G/9301 (Prokaryotes > Bacteria > Chlamydiota > Chlamydia)
Projected from a reference pathway through KEGG orthologs, so not all of it need apply to this organism.
Class: Metabolism > Metabolism of cofactors and vitamins

[Reactions]
- Dephospho-CoA => CoA. ATP + Dephospho-CoA <=> ADP + CoA (R00130, EC 2.7.1.24). Catalysed by dephospho-CoA kinase: coaE (CTG9301_02590).
- CoA + Apo-[acyl-carrier protein] => Acyl-carrier protein + Adenosine 3',5'-bisphosphate. CoA + Apo-[acyl-carrier protein] <=> Adenosine 3',5'-bisphosphate + Acyl-carrier protein (R01625, EC 2.7.8.7). Catalysed by holo-[acyl-carrier protein] synthase: acpS (CTG9301_00515).
